Polyketide sugar unit biosynthesis in Sulfurimonas denitrificans (strain ATCC 33889 / DSM 1251)
Subsystem of Path2Models BMID000000141216, a genome-scale metabolic model of Sulfurimonas denitrificans (strain ATCC 33889 / DSM 1251). It holds 1 reaction and 1 gene.
The model assigns no subsystems; reactions are grouped by the KEGG pathway of their KEGG reaction, so a group may be only a fragment of its pathway. Arrows are two-way because the pipeline did not curate directions.

- H2O + dTDP-4-dehydro-6-deoxy-alpha-D-glucose <-> dTDP-alpha-D-glucose in the intracellular. dTDPglucose 4,6-hydro-lyase (EC 4.2.1.46), encoded by Suden_0179.